Transport in an organism or community that the file does not name (part 1 of 3)
Subsystem of cobraModels (diCenzo-GC/S_meliloti_pSymA_swapping), a genome-scale metabolic model of an organism or community that the file does not name. It holds 227 reactions and 441 genes.
The model file names no subsystems; reactions are grouped by the subsystem or pathway that their identifiers have in BiGG, VMH, KEGG or MetaCyc, so a group may be only a fragment of its pathway.

1. Orthophosphate-ABC transport (rxn05145_c0), EC 3.6.3.27, 3.A.1.7.-, 7.3.2.1
   Phosphate [extracellular space] + H2O [cytosol] + ATP [cytosol] <-> H+ [cytosol] + 2 Phosphate [cytosol] + ADP [cytosol]
   Genes: (smc02142 and (smc02144 or smc02145) and smc02143 and smc02146) or ((smc02142 and (smc02144) and smc02143 and smc02146))

2. L-Glutamate-ABC transport (rxn05146_c0), EC 3.6.3.21
   L-Glutamate [extracellular space] + H2O [cytosol] + ATP [cytosol] -> H+ [cytosol] + Phosphate [cytosol] + ADP [cytosol] + L-Glutamate [cytosol]
   Genes: (smc02121 and smc02119 and smc02118 and smc02120) or (smc02121 and smc02119 and smc02118 and smc02120)

3. D-Glucose-ABC transport (rxn05147_c0), EC 7.5.2.-
   D-Glucose [extracellular space] + H2O [cytosol] + ATP [cytosol] -> H+ [cytosol] + Phosphate [cytosol] + D-Glucose [cytosol] + ADP [cytosol]
   Genes: ((Annotated_BL225C.CDS.13219 and Annotated_BL225C.CDS.13218 and Annotated_BL225C.CDS.13217 and Annotated_BL225C.CDS.13216) or (smc02471 and smc02472 and smc02473 and smc02474) or (Annotated_BL225C.CDS.13150 and Annotated_BL225C.CDS.13149 and Annotated_BL225C.CDS.13148 and Annotated_BL225C.CDS.13146)) or (((smc02471 and smc02472 and smc02473 and smc02474)))

4. L-Aspartate-ABC transport (rxn05152_c0), EC 3.6.3.21
   L-Aspartate [extracellular space] + H2O [cytosol] + ATP [cytosol] -> H+ [cytosol] + Phosphate [cytosol] + ADP [cytosol] + L-Aspartate [cytosol]
   Genes: (smc02121 and smc02119 and smc02118 and smc02120) or (smc02121 and smc02119 and smc02118 and smc02120) Closed in the default model.

5. L-aspartate transport inout via proton symport (2 H) (rxnBLGFcpd00041_c0)
   L-Aspartate [extracellular space] + 2 H+ [extracellular space] <-> 2 H+ [cytosol] + L-Aspartate [cytosol]
   Genes: Annotated_BL225C.CDS.13418

6. Sulfate-ABC transport (rxn05153_c0), EC 3.6.3.25
   Sulfate [extracellular space] + H2O [cytosol] + ATP [cytosol] -> H+ [cytosol] + Phosphate [cytosol] + ADP [cytosol] + Sulfate [cytosol]
   Genes: Annotated_BL225C.CDS.12677 and (Annotated_BL225C.CDS.12679 or Annotated_BL225C.CDS.11188) and (Annotated_BL225C.CDS.11187 or Annotated_BL225C.CDS.12676) and Annotated_BL225C.CDS.12678

7. sulfate transport in via proton symport (rxn05651_c0), EC 2.A.53.-.-
   Sulfate [extracellular space] + H+ [extracellular space] <-> H+ [cytosol] + Sulfate [cytosol]
   Genes: (smc00476 or Annotated_BL225C.CDS.13304) or ((smc00476))

8. sn-Glycerol ABC transport (rxn05158_c0), EC 3.6.3.20, 7.6.2.j
   Glycerol-3-phosphate [extracellular space] + H2O [cytosol] + ATP [cytosol] -> H+ [cytosol] + Phosphate [cytosol] + ADP [cytosol] + Glycerol-3-phosphate [cytosol]
   Genes: ((smc02516 or Annotated_BL225C.CDS.12968) or (smc02517 or Annotated_BL225C.CDS.12969 or smc02514) or Annotated_BL225C.CDS.12970 or (Annotated_BL225C.CDS.12967 or smc02518 or smc02519)) or (((smc02516) or (smc02517 or smc02514) or (smc02518 or smc02519)))

9. L-Leucine-ABC transport (rxn05161_c0), EC 3.6.3.22
   L-Leucine [extracellular space] + H2O [cytosol] + ATP [cytosol] -> H+ [cytosol] + Phosphate [cytosol] + ADP [cytosol] + L-Leucine [cytosol]
   Genes: ((smc00078 or smc01946 or (Annotated_BL225C.CDS.13464 or smc01950 or smc03117) or (smc02358 or Annotated_BL225C.CDS.13466 or smc01948 or smc03119) or (smc01949 or smc03120 or smc02357) or (Annotated_BL225C.CDS.13463 or smc02359 or smc00598 or smc01951)) or ((smc02829 and smc02830 and smc02831 and smc02832))) or ((smc02829 and smc02830 and smc02831 and smc02832))

10. Putrescine-ABC transport (rxn05163_c0), EC 3.6.3.31
   Putrescine [extracellular space] + H2O [cytosol] + ATP [cytosol] -> Putrescine [cytosol] + H+ [cytosol] + Phosphate [cytosol] + ADP [cytosol]
   Genes: ((smc00771 or smc04393) and (Annotated_BL225C.CDS.13005 or Annotated_BL225C.CDS.11990 or Annotated_BL225C.CDS.11938 or smc01631 or Annotated_BL225C.CDS.13022 or Annotated_BL225C.CDS.13099 or smc01653 or Annotated_BL225C.CDS.12162) and (Annotated_BL225C.CDS.13003 or smc00772) and (Annotated_BL225C.CDS.12613 or smc01634 or smc01655 or Annotated_BL225C.CDS.12160 or Annotated_BL225C.CDS.13098) and (smc01633 or Annotated_BL225C.CDS.12161 or Annotated_BL225C.CDS.13097 or smc01654 or Annotated_BL225C.CDS.12614) and (smc01652 or Annotated_BL225C.CDS.12163 or smc01632 or Annotated_BL225C.CDS.12615 or Annotated_BL225C.CDS.13096) and (smc00773 or Annotated_BL225C.CDS.13004)) or (((smc00771 or smc04393) and (smc01631 or smc01653) and (smc00772) and (smc01634 or smc01655) and (smc01633 or smc01654) and (smc01652 or smc01632) and (smc00773)))

11. L-Histidine-ABC transport (rxn05164_c0), EC 3.6.3.21
   L-Histidine [extracellular space] + H2O [cytosol] + ATP [cytosol] -> H+ [cytosol] + Phosphate [cytosol] + ADP [cytosol] + L-Histidine [cytosol]
   Genes: (Annotated_BL225C.CDS.11958 or smc02258 or (smc00672 and smc00671 and smc00670)) or ((smc02258 or (smc00672 and smc00671 and smc00670)))

12. L-Proline-ABC transport (rxn05165_c0), EC 3.6.3.22
   L-Proline [extracellular space] + H2O [cytosol] + ATP [cytosol] -> H+ [cytosol] + Phosphate [cytosol] + ADP [cytosol] + L-Proline [cytosol]
   Genes: ((smc04439 or Annotated_BL225C.CDS.11818 or Annotated_BL225C.CDS.12579) or (Annotated_BL225C.CDS.12145 or smc04311 or Annotated_BL225C.CDS.12388 or Annotated_BL225C.CDS.12975)) or (((smc04439) or (smc04311)))

13. L-proline transport in via proton symport (rxn05638_c0)
   H+ [extracellular space] + L-Proline [extracellular space] <-> H+ [cytosol] + L-Proline [cytosol]
   Genes: Annotated_BL225C.CDS.11737

14. EX_pro_L_e (rxn10945_c0)
   L-Proline [extracellular space] <-> L-Proline [cytosol]
   Genes: Annotated_BL225C.CDS.11737

15. D-Xylose-ABC transport (rxn05167_c0)
   Xylose [extracellular space] + H2O [cytosol] + ATP [cytosol] -> H+ [cytosol] + Phosphate [cytosol] + ADP [cytosol] + Xylose [cytosol]
   Genes: ((Annotated_BL225C.CDS.13752 and Annotated_BL225C.CDS.13751 and Annotated_BL225C.CDS.13750) or unknown gene) or ((unknown gene))

16. L-Valine-ABC transport (rxn05168_c0), EC 3.6.3.22
   L-Valine [extracellular space] + H2O [cytosol] + ATP [cytosol] -> H+ [cytosol] + Phosphate [cytosol] + ADP [cytosol] + L-Valine [cytosol]
   Genes: (smc00078 or (Annotated_BL225C.CDS.13464 or smc01950 or smc03117) or (smc02358 or Annotated_BL225C.CDS.13466 or smc01948 or smc03119) or (Annotated_BL225C.CDS.13463 or smc02359 or smc00598 or smc01951) or (smc01949 or smc03120 or smc02357)) or ((smc00078 or (smc01950 or smc03117) or (smc02358 or smc01948 or smc03119) or (smc02359 or smc00598 or smc01951) or (smc01949 or smc03120 or smc02357)))

17. Maltose-ABC transport (rxn05170_c0), EC 3.6.3.18, 3.6.3.19, 3.A.1.1.-
   Maltose [extracellular space] + H2O [cytosol] + ATP [cytosol] -> H+ [cytosol] + Phosphate [cytosol] + Maltose [cytosol] + ADP [cytosol]
   Genes: (smc03061 and smc03062 and smc03063) or ((smc03061 and smc03062 and smc03063))

18. Taurine-ABC transport (rxn05172_c0), EC 3.6.3.36, 3.A.1.17.-
   Taurine [extracellular space] + H2O [cytosol] + ATP [cytosol] -> H+ [cytosol] + Phosphate [cytosol] + ADP [cytosol] + Taurine [cytosol]
   Genes: Annotated_BL225C.CDS.12432 or (Annotated_BL225C.CDS.12431 or Annotated_BL225C.CDS.13190) or Annotated_BL225C.CDS.12433 or (Annotated_BL225C.CDS.13461 and Annotated_BL225C.CDS.13460 and Annotated_BL225C.CDS.13459)

19. Spermidine-ABC transport (rxn05175_c0), EC 3.6.3.31
   Spermidine [extracellular space] + H2O [cytosol] + ATP [cytosol] -> Spermidine [cytosol] + H+ [cytosol] + Phosphate [cytosol] + ADP [cytosol]
   Genes: ((smc00771 or smc04393) and (Annotated_BL225C.CDS.13005 or Annotated_BL225C.CDS.11990 or Annotated_BL225C.CDS.11938 or smc01631 or Annotated_BL225C.CDS.13022 or Annotated_BL225C.CDS.13099 or smc01653 or Annotated_BL225C.CDS.12162) and (Annotated_BL225C.CDS.13003 or smc00772) and (Annotated_BL225C.CDS.12613 or smc01634 or smc01655 or Annotated_BL225C.CDS.12160 or Annotated_BL225C.CDS.13098) and (smc01633 or Annotated_BL225C.CDS.12161 or Annotated_BL225C.CDS.13097 or smc01654 or Annotated_BL225C.CDS.12614) and (smc01652 or Annotated_BL225C.CDS.12163 or smc01632 or Annotated_BL225C.CDS.12615 or Annotated_BL225C.CDS.13096) and (smc00773 or Annotated_BL225C.CDS.13004)) or (((smc00771 or smc04393) and (smc01631 or smc01653) and (smc00772) and (smc01634 or smc01655) and (smc01633 or smc01654) and (smc01652 or smc01632) and (smc00773)))

20. Thiosulfate-ABC transport (rxn05176_c0), EC 3.6.3.25, 7.3.2.d
   H2S2O3 [extracellular space] + H2O [cytosol] + ATP [cytosol] -> H+ [cytosol] + Phosphate [cytosol] + ADP [cytosol] + H2S2O3 [cytosol]
   Genes: (Annotated_BL225C.CDS.11187 or Annotated_BL225C.CDS.12676) or (Annotated_BL225C.CDS.12679 or Annotated_BL225C.CDS.11188)

21. Thiamin-ABC transport (rxn05177_c0), EC 7.6.2.p
   Thiamin [extracellular space] + H2O [cytosol] + ATP [cytosol] -> H+ [cytosol] + Phosphate [cytosol] + ADP [cytosol] + Thiamin [cytosol]
   Genes: (smc03869 and smc03871 and (smc03870 or smc01607)) or ((smc03869 and smc03871 and (smc03870 or smc01607)))

22. Thiamine transport in via proton symport (rxn09657_c0)
   H+ [extracellular space] + Thiamin [extracellular space] <-> H+ [cytosol] + Thiamin [cytosol]
   Genes: smc00922 or (smc00922)

23. L-Isoleucine-ABC transport (rxn05179_c0), EC 3.6.3.22
   L-Isoleucine [extracellular space] + H2O [cytosol] + ATP [cytosol] -> H+ [cytosol] + Phosphate [cytosol] + ADP [cytosol] + L-Isoleucine [cytosol]
   Genes: (smc00078 or (Annotated_BL225C.CDS.13464 or smc01950 or smc03117) or (smc02358 or Annotated_BL225C.CDS.13466 or smc01948 or smc03119) or (smc01949 or smc03120 or smc02357) or (Annotated_BL225C.CDS.13463 or smc02359 or smc00598 or smc01951)) or ((smc00078 or (smc01950 or smc03117) or (smc02358 or smc01948 or smc03119) or (smc01949 or smc03120 or smc02357) or (smc02359 or smc00598 or smc01951)))

24. Betaine-ABC transport (rxn05181_c0), EC 3.A.1.12.-
   BET [extracellular space] + H2O [cytosol] + ATP [cytosol] -> H+ [cytosol] + Phosphate [cytosol] + ADP [cytosol] + BET [cytosol]
   Genes: ((smc04439 or Annotated_BL225C.CDS.11818 or Annotated_BL225C.CDS.12579) or (Annotated_BL225C.CDS.12145 or smc04311 or Annotated_BL225C.CDS.12388 or Annotated_BL225C.CDS.12975)) or (((smc04439) or (smc04311)))

25. D-Methionine-ABC transport (rxn05183_c0), EC 7.4.2.j
   D-Methionine [extracellular space] + H2O [cytosol] + ATP [cytosol] -> H+ [cytosol] + Phosphate [cytosol] + ADP [cytosol] + D-Methionine [cytosol]
   Genes: (smc03157 and smc03158 and smc03159) or ((smc03157 and smc03158 and smc03159))

26. Ferrichrome ABC transport (rxn05188_c0)
   Ferrichrome [extracellular space] + H2O [cytosol] + ATP [cytosol] -> H+ [cytosol] + Phosphate [cytosol] + ADP [cytosol] + Ferrichrome [cytosol]
   Genes: (smc03813 and smc03814 and smc03815) or (smc03813 and smc03814 and smc03815)

27. Fe(III)dicitrate-ABC transport (rxn05189_c0), EC 3.6.3.34, 7.2.2.r
   Fe(III)dicitrate [extracellular space] + H2O [cytosol] + ATP [cytosol] -> H+ [cytosol] + Phosphate [cytosol] + ADP [cytosol] + Fe(III)dicitrate [cytosol]
   Genes: Annotated_BL225C.CDS.13674 and Annotated_BL225C.CDS.13673 and Annotated_BL225C.CDS.13672

28. Fe3+-ABC transport (rxn05195_c0), EC 3.6.3.30, 7.2.2.e
   fe3 [extracellular space] + H2O [cytosol] + ATP [cytosol] -> fe3 [cytosol] + H+ [cytosol] + Phosphate [cytosol] + ADP [cytosol]
   Genes: smc00784 and smc00775 and unknown gene

29. Uracil ion-coupled transport (rxn05197_c0), EC 2.A.40.-.-
   H+ [extracellular space] + Uracil [extracellular space] <-> H+ [cytosol] + Uracil [cytosol]
   Genes: smc00922 or (smc00922)

30. Hypoxanthine ion-coupled transport (rxn05201_c0)
   H+ [extracellular space] + HYXN [extracellular space] <-> H+ [cytosol] + HYXN [cytosol]
   Genes: Annotated_BL225C.CDS.5916 or Annotated_BL225C.CDS.12137

31. Xanthine ion-coupled transport (rxn05202_c0), EC 2.A.40.-.-
   H+ [extracellular space] + XAN [extracellular space] <-> H+ [cytosol] + XAN [cytosol]
   Genes: (smc02512 or Annotated_BL225C.CDS.13091 or smc02513) or ((smc02512 or smc02513))

32. Potassium uptake (rxn05206_c0), EC 1.A.1.-.-
   K+ [extracellular space] <-> K+ [cytosol]
   Genes: (Annotated_BL225C.CDS.12635 or Annotated_BL225C.CDS.5136 or smc04176 or Annotated_BL225C.CDS.11276 or Annotated_BL225C.CDS.11606 or smc00028) or ((smc04176 or smc00028) or (Annotated_BL225C.CDS.4543 or Annotated_BL225C.CDS.11317))

33. Proton sodium antiport (rxn05209_c0)
   Na+ [extracellular space] + H+ [cytosol] <-> H+ [extracellular space] + Na+ [cytosol]
   Genes: Annotated_BL225C.CDS.10670

34. L-Methionine ABC transport (rxn05219_c0), EC 3.6.3.22
   L-Methionine [extracellular space] + H2O [cytosol] + ATP [cytosol] -> H+ [cytosol] + Phosphate [cytosol] + ADP [cytosol] + L-Methionine [cytosol]
   Genes: (smc03157 and smc03158 and smc03159) or ((smc03157 and smc03158 and smc03159))

35. L-methionine transport via diffusion (extracellular to periplasm) (rxn08920)
   L-Methionine [extracellular space] <-> L-Methionine [cytosol]

36. Biotin ABC transporter (rxn05223_c0)
   BIOT [extracellular space] + H2O [cytosol] + ATP [cytosol] -> BIOT [cytosol] + H+ [cytosol] + Phosphate [cytosol] + ADP [cytosol]
   Genes: smc00964 or (smc00964)

37. PIt6 (rxn05312_c0), EC 2.A.20.-.-
   H+ [cytosol] + Phosphate [cytosol] -> Phosphate [extracellular space] + H+ [extracellular space]
   Genes: (smc00827 or smc02861) or ((smc00827 or smc02861))

38. PIt8 (rxn05313_c0), EC 2.A.58.-.-
   Phosphate [extracellular space] + 3 Na+ [extracellular space] <-> 3 Na+ [cytosol] + Phosphate [cytosol]
   Genes: (Annotated_BL225C.CDS.13221 or smc00233 or Annotated_BL225C.CDS.12422) or ((smc00233))

39. H2Ot5 (rxn05319_c0)
   H2O [cytosol] -> H2O [extracellular space]

40. Ammonia transport via diffusion (rxn05466_c0)
   NH3 [extracellular space] <-> NH3 [cytosol]
   Genes: smc03807 or (smc03807)

41. CO2 transport via diffusion (rxn05467_c0)
   CO2 [extracellular space] <-> CO2 [cytosol]

42. O2 transport via diffusion (rxn05468_c0)
   O2 [extracellular space] <-> O2 [cytosol]

43. butanesulfonate transport via ABC system (rxn05512_c0)
   butanesulfonate [extracellular space] + H2O [cytosol] + ATP [cytosol] -> H+ [cytosol] + Phosphate [cytosol] + ADP [cytosol] + butanesulfonate [cytosol]
   Genes: Annotated_BL225C.CDS.13461 and Annotated_BL225C.CDS.13460 and Annotated_BL225C.CDS.13459

44. calcium transport in/out via proton antiporter (rxn05514_c0), EC 2.A.19.-.-
   H+ [extracellular space] + Ca2+ [cytosol] <-> Ca2+ [extracellular space] + H+ [cytosol]
   Genes: smc02224 or (smc02224)

45. cadmium transport out via ABC system (rxn05516_c0), EC 3.6.3.3, 3.6.3.46, 3.A.3.-.-
   H2O [cytosol] + ATP [cytosol] + Cd2+ [cytosol] -> Cd2+ [extracellular space] + H+ [cytosol] + Phosphate [cytosol] + ADP [cytosol]
   Genes: Annotated_BL225C.CDS.12381 or Annotated_BL225C.CDS.10634

46. cadminum transport out via antiport (rxn05517_c0)
   H+ [extracellular space] + K+ [extracellular space] + Cd2+ [cytosol] <-> Cd2+ [extracellular space] + K+ [cytosol] + H+ [cytosol]
   Genes: smc04167 or (smc04167)

47. cytosine transport in via proton symport (rxn05527_c0)
   H+ [extracellular space] + Cytosine [extracellular space] <-> H+ [cytosol] + Cytosine [cytosol]
   Genes: smc00922 or (smc00922)

48. Dipeptide transport via ABC system (ala-asp) (rxn05533_c0), EC 3.6.3.23, 3.A.1.5.-
   ala-L-asp-L [extracellular space] + H2O [cytosol] + ATP [cytosol] -> H+ [cytosol] + Phosphate [cytosol] + ADP [cytosol] + ala-L-asp-L [cytosol]
   Genes: ((Annotated_BL225C.CDS.11772 or Annotated_BL225C.CDS.12772 or smc04037 or smc02025 or smc01525 or Annotated_BL225C.CDS.12922 or smc00786 or Annotated_BL225C.CDS.13265 or Annotated_BL225C.CDS.12043 or Annotated_BL225C.CDS.11803) or (Annotated_BL225C.CDS.10988 or smc02423 or smc04288 or Annotated_BL225C.CDS.11766 or Annotated_BL225C.CDS.11908 or Annotated_BL225C.CDS.11181 or Annotated_BL225C.CDS.13384) or (Annotated_BL225C.CDS.11184 or Annotated_BL225C.CDS.12531) or (Annotated_BL225C.CDS.11907 or Annotated_BL225C.CDS.11182 or Annotated_BL225C.CDS.12919 or Annotated_BL225C.CDS.10989 or smc01529 or Annotated_BL225C.CDS.11765) or (smc02830 or Annotated_BL225C.CDS.12529)) or (((smc04037 or smc02025 or smc01525 or smc00786) or (smc02423 or smc04288) or (smc01529) or (smc02830)))

49. Dipeptide transport via ABC system (gly-glu) (rxn05534_c0)
   gly-glu-L [extracellular space] + H2O [cytosol] + ATP [cytosol] -> H+ [cytosol] + Phosphate [cytosol] + ADP [cytosol] + gly-glu-L [cytosol]
   Genes: ((Annotated_BL225C.CDS.11772 or Annotated_BL225C.CDS.12772 or smc04037 or smc02025 or smc01525 or Annotated_BL225C.CDS.12922 or smc00786 or Annotated_BL225C.CDS.13265 or Annotated_BL225C.CDS.12043 or Annotated_BL225C.CDS.11803) or (Annotated_BL225C.CDS.10988 or smc02423 or smc04288 or Annotated_BL225C.CDS.11766 or Annotated_BL225C.CDS.11908 or Annotated_BL225C.CDS.11181 or Annotated_BL225C.CDS.13384) or (Annotated_BL225C.CDS.11184 or Annotated_BL225C.CDS.12531) or (Annotated_BL225C.CDS.11907 or Annotated_BL225C.CDS.11182 or Annotated_BL225C.CDS.12919 or Annotated_BL225C.CDS.10989 or smc01529 or Annotated_BL225C.CDS.11765) or (smc02830 or Annotated_BL225C.CDS.12529)) or (((smc04037 or smc02025 or smc01525 or smc00786) or (smc02423 or smc04288) or (smc01529) or (smc02830)))

50. Dipeptide transport via ABC system (gly-met) (rxn05535_c0), EC 3.6.3.23, 3.A.1.5.-
   Gly-Met [extracellular space] + H2O [cytosol] + ATP [cytosol] -> H+ [cytosol] + Phosphate [cytosol] + ADP [cytosol] + Gly-Met [cytosol]
   Genes: ((Annotated_BL225C.CDS.11772 or Annotated_BL225C.CDS.12772 or smc04037 or smc02025 or smc01525 or Annotated_BL225C.CDS.12922 or smc00786 or Annotated_BL225C.CDS.13265 or Annotated_BL225C.CDS.12043 or Annotated_BL225C.CDS.11803) or (Annotated_BL225C.CDS.10988 or smc02423 or smc04288 or Annotated_BL225C.CDS.11766 or Annotated_BL225C.CDS.11908 or Annotated_BL225C.CDS.11181 or Annotated_BL225C.CDS.13384) or (Annotated_BL225C.CDS.11184 or Annotated_BL225C.CDS.12531) or (Annotated_BL225C.CDS.11907 or Annotated_BL225C.CDS.11182 or Annotated_BL225C.CDS.12919 or Annotated_BL225C.CDS.10989 or smc01529 or Annotated_BL225C.CDS.11765) or (smc02830 or Annotated_BL225C.CDS.12529)) or (((smc04037 or smc02025 or smc01525 or smc00786) or (smc02423 or smc04288) or (smc01529) or (smc02830)))

51. Dipeptide transport via ABC system (met-ala) (rxn05536_c0), EC 3.A.1.5.-
   met-L-ala-L [extracellular space] + H2O [cytosol] + ATP [cytosol] -> H+ [cytosol] + Phosphate [cytosol] + ADP [cytosol] + met-L-ala-L [cytosol]
   Genes: ((Annotated_BL225C.CDS.11772 or Annotated_BL225C.CDS.12772 or smc04037 or smc02025 or smc01525 or Annotated_BL225C.CDS.12922 or smc00786 or Annotated_BL225C.CDS.13265 or Annotated_BL225C.CDS.12043 or Annotated_BL225C.CDS.11803) or (Annotated_BL225C.CDS.10988 or smc02423 or smc04288 or Annotated_BL225C.CDS.11766 or Annotated_BL225C.CDS.11908 or Annotated_BL225C.CDS.11181 or Annotated_BL225C.CDS.13384) or (Annotated_BL225C.CDS.11184 or Annotated_BL225C.CDS.12531) or (Annotated_BL225C.CDS.11907 or Annotated_BL225C.CDS.11182 or Annotated_BL225C.CDS.12919 or Annotated_BL225C.CDS.10989 or smc01529 or Annotated_BL225C.CDS.11765) or (smc02830 or Annotated_BL225C.CDS.12529)) or (((smc04037 or smc02025 or smc01525 or smc00786) or (smc02423 or smc04288) or (smc01529) or (smc02830)))

52. Dipeptide transport via ABC system (gly-asp) (rxn05537_c0), EC 3.6.3.23
   gly-asp-L [extracellular space] + H2O [cytosol] + ATP [cytosol] -> H+ [cytosol] + Phosphate [cytosol] + ADP [cytosol] + gly-asp-L [cytosol]
   Genes: ((Annotated_BL225C.CDS.11772 or Annotated_BL225C.CDS.12772 or smc04037 or smc02025 or smc01525 or Annotated_BL225C.CDS.12922 or smc00786 or Annotated_BL225C.CDS.13265 or Annotated_BL225C.CDS.12043 or Annotated_BL225C.CDS.11803) or (Annotated_BL225C.CDS.10988 or smc02423 or smc04288 or Annotated_BL225C.CDS.11766 or Annotated_BL225C.CDS.11908 or Annotated_BL225C.CDS.11181 or Annotated_BL225C.CDS.13384) or (Annotated_BL225C.CDS.11184 or Annotated_BL225C.CDS.12531) or (Annotated_BL225C.CDS.11907 or Annotated_BL225C.CDS.11182 or Annotated_BL225C.CDS.12919 or Annotated_BL225C.CDS.10989 or smc01529 or Annotated_BL225C.CDS.11765) or (smc02830 or Annotated_BL225C.CDS.12529)) or (((smc04037 or smc02025 or smc01525 or smc00786) or (smc02423 or smc04288) or (smc01529) or (smc02830)))

53. Dipeptide transport via ABC system (gly-pro-L) (rxn05538_c0), EC 3.A.1.5.-
   gly-pro-L [extracellular space] + H2O [cytosol] + ATP [cytosol] -> H+ [cytosol] + Phosphate [cytosol] + ADP [cytosol] + gly-pro-L [cytosol]
   Genes: ((Annotated_BL225C.CDS.11772 or Annotated_BL225C.CDS.12772 or smc04037 or smc02025 or smc01525 or Annotated_BL225C.CDS.12922 or smc00786 or Annotated_BL225C.CDS.13265 or Annotated_BL225C.CDS.12043 or Annotated_BL225C.CDS.11803) or (Annotated_BL225C.CDS.10988 or smc02423 or smc04288 or Annotated_BL225C.CDS.11766 or Annotated_BL225C.CDS.11908 or Annotated_BL225C.CDS.11181 or Annotated_BL225C.CDS.13384) or (Annotated_BL225C.CDS.11184 or Annotated_BL225C.CDS.12531) or (Annotated_BL225C.CDS.11907 or Annotated_BL225C.CDS.11182 or Annotated_BL225C.CDS.12919 or Annotated_BL225C.CDS.10989 or smc01529 or Annotated_BL225C.CDS.11765) or (smc02830 or Annotated_BL225C.CDS.12529)) or (((smc04037 or smc02025 or smc01525 or smc00786) or (smc02423 or smc04288) or (smc01529) or (smc02830)))

54. Dipeptide transport via ABC system (cgly) (rxn05539_c0), EC 3.6.3.23, 3.A.1.5.-
   Cys-Gly [extracellular space] + H2O [cytosol] + ATP [cytosol] -> H+ [cytosol] + Phosphate [cytosol] + ADP [cytosol] + Cys-Gly [cytosol]
   Genes: ((Annotated_BL225C.CDS.11772 or Annotated_BL225C.CDS.12772 or smc04037 or smc02025 or smc01525 or Annotated_BL225C.CDS.12922 or smc00786 or Annotated_BL225C.CDS.13265 or Annotated_BL225C.CDS.12043 or Annotated_BL225C.CDS.11803) or (Annotated_BL225C.CDS.10988 or smc02423 or smc04288 or Annotated_BL225C.CDS.11766 or Annotated_BL225C.CDS.11908 or Annotated_BL225C.CDS.11181 or Annotated_BL225C.CDS.13384) or (Annotated_BL225C.CDS.11184 or Annotated_BL225C.CDS.12531) or (Annotated_BL225C.CDS.11907 or Annotated_BL225C.CDS.11182 or Annotated_BL225C.CDS.12919 or Annotated_BL225C.CDS.10989 or smc01529 or Annotated_BL225C.CDS.11765) or (smc02830 or Annotated_BL225C.CDS.12529)) or (((smc04037 or smc02025 or smc01525 or smc00786) or (smc02423 or smc04288) or (smc01529) or (smc02830)))

55. Dipeptide transport via ABC system (ala-gln) (rxn05540_c0), EC 3.6.3.23, 3.A.1.5.-
   Ala-Gln [extracellular space] + H2O [cytosol] + ATP [cytosol] -> H+ [cytosol] + Phosphate [cytosol] + ADP [cytosol] + Ala-Gln [cytosol]
   Genes: ((Annotated_BL225C.CDS.11772 or Annotated_BL225C.CDS.12772 or smc04037 or smc02025 or smc01525 or Annotated_BL225C.CDS.12922 or smc00786 or Annotated_BL225C.CDS.13265 or Annotated_BL225C.CDS.12043 or Annotated_BL225C.CDS.11803) or (Annotated_BL225C.CDS.10988 or smc02423 or smc04288 or Annotated_BL225C.CDS.11766 or Annotated_BL225C.CDS.11908 or Annotated_BL225C.CDS.11181 or Annotated_BL225C.CDS.13384) or (Annotated_BL225C.CDS.11184 or Annotated_BL225C.CDS.12531) or (Annotated_BL225C.CDS.11907 or Annotated_BL225C.CDS.11182 or Annotated_BL225C.CDS.12919 or Annotated_BL225C.CDS.10989 or smc01529 or Annotated_BL225C.CDS.11765) or (smc02830 or Annotated_BL225C.CDS.12529)) or (((smc04037 or smc02025 or smc01525 or smc00786) or (smc02423 or smc04288) or (smc01529) or (smc02830)))

56. Dipeptide transport via ABC system (ala-glu) (rxn05541_c0), EC 3.A.1.5.-
   ala-L-glu-L [extracellular space] + H2O [cytosol] + ATP [cytosol] -> H+ [cytosol] + Phosphate [cytosol] + ADP [cytosol] + ala-L-glu-L [cytosol]
   Genes: ((Annotated_BL225C.CDS.11772 or Annotated_BL225C.CDS.12772 or smc04037 or smc02025 or smc01525 or Annotated_BL225C.CDS.12922 or smc00786 or Annotated_BL225C.CDS.13265 or Annotated_BL225C.CDS.12043 or Annotated_BL225C.CDS.11803) or (Annotated_BL225C.CDS.10988 or smc02423 or smc04288 or Annotated_BL225C.CDS.11766 or Annotated_BL225C.CDS.11908 or Annotated_BL225C.CDS.11181 or Annotated_BL225C.CDS.13384) or (Annotated_BL225C.CDS.11184 or Annotated_BL225C.CDS.12531) or (Annotated_BL225C.CDS.11907 or Annotated_BL225C.CDS.11182 or Annotated_BL225C.CDS.12919 or Annotated_BL225C.CDS.10989 or smc01529 or Annotated_BL225C.CDS.11765) or (smc02830 or Annotated_BL225C.CDS.12529)) or (((smc04037 or smc02025 or smc01525 or smc00786) or (smc02423 or smc04288) or (smc01529) or (smc02830)))

57. Dipeptide transport via ABC system (ala-gly) (rxn05542_c0), EC 3.6.3.23, 3.A.1.5.-
   L-alanylglycine [extracellular space] + H2O [cytosol] + ATP [cytosol] -> H+ [cytosol] + Phosphate [cytosol] + ADP [cytosol] + L-alanylglycine [cytosol]
   Genes: ((Annotated_BL225C.CDS.11772 or Annotated_BL225C.CDS.12772 or smc04037 or smc02025 or smc01525 or Annotated_BL225C.CDS.12922 or smc00786 or Annotated_BL225C.CDS.13265 or Annotated_BL225C.CDS.12043 or Annotated_BL225C.CDS.11803) or (Annotated_BL225C.CDS.10988 or smc02423 or smc04288 or Annotated_BL225C.CDS.11766 or Annotated_BL225C.CDS.11908 or Annotated_BL225C.CDS.11181 or Annotated_BL225C.CDS.13384) or (Annotated_BL225C.CDS.11184 or Annotated_BL225C.CDS.12531) or (Annotated_BL225C.CDS.11907 or Annotated_BL225C.CDS.11182 or Annotated_BL225C.CDS.12919 or Annotated_BL225C.CDS.10989 or smc01529 or Annotated_BL225C.CDS.11765) or (smc02830 or Annotated_BL225C.CDS.12529)) or (((smc04037 or smc02025 or smc01525 or smc00786) or (smc02423 or smc04288) or (smc01529) or (smc02830)))

58. Dipeptide transport via ABC system (ala-his) (rxn05543_c0), EC 3.6.3.23, 3.A.1.5.-
   Ala-His [extracellular space] + H2O [cytosol] + ATP [cytosol] -> H+ [cytosol] + Phosphate [cytosol] + ADP [cytosol] + Ala-His [cytosol]
   Genes: ((Annotated_BL225C.CDS.11772 or Annotated_BL225C.CDS.12772 or smc04037 or smc02025 or smc01525 or Annotated_BL225C.CDS.12922 or smc00786 or Annotated_BL225C.CDS.13265 or Annotated_BL225C.CDS.12043 or Annotated_BL225C.CDS.11803) or (Annotated_BL225C.CDS.10988 or smc02423 or smc04288 or Annotated_BL225C.CDS.11766 or Annotated_BL225C.CDS.11908 or Annotated_BL225C.CDS.11181 or Annotated_BL225C.CDS.13384) or (Annotated_BL225C.CDS.11184 or Annotated_BL225C.CDS.12531) or (Annotated_BL225C.CDS.11907 or Annotated_BL225C.CDS.11182 or Annotated_BL225C.CDS.12919 or Annotated_BL225C.CDS.10989 or smc01529 or Annotated_BL225C.CDS.11765) or (smc02830 or Annotated_BL225C.CDS.12529)) or (((smc04037 or smc02025 or smc01525 or smc00786) or (smc02423 or smc04288) or (smc01529) or (smc02830)))

59. Dipeptide transport via ABC system (ala-leu) (rxn05544_c0), EC 3.6.3.23, 3.A.1.5.-
   Ala-Leu [extracellular space] + H2O [cytosol] + ATP [cytosol] -> H+ [cytosol] + Phosphate [cytosol] + ADP [cytosol] + Ala-Leu [cytosol]
   Genes: ((Annotated_BL225C.CDS.11772 or Annotated_BL225C.CDS.12772 or smc04037 or smc02025 or smc01525 or Annotated_BL225C.CDS.12922 or smc00786 or Annotated_BL225C.CDS.13265 or Annotated_BL225C.CDS.12043 or Annotated_BL225C.CDS.11803) or (Annotated_BL225C.CDS.10988 or smc02423 or smc04288 or Annotated_BL225C.CDS.11766 or Annotated_BL225C.CDS.11908 or Annotated_BL225C.CDS.11181 or Annotated_BL225C.CDS.13384) or (Annotated_BL225C.CDS.11184 or Annotated_BL225C.CDS.12531) or (Annotated_BL225C.CDS.11907 or Annotated_BL225C.CDS.11182 or Annotated_BL225C.CDS.12919 or Annotated_BL225C.CDS.10989 or smc01529 or Annotated_BL225C.CDS.11765) or (smc02830 or Annotated_BL225C.CDS.12529)) or (((smc04037 or smc02025 or smc01525 or smc00786) or (smc02423 or smc04288) or (smc01529) or (smc02830)))